Methane metabolism - Mesorhizobium sp. M9A.F.Ca.ET.002.03.1.2
KEGG pathway mesm00680
Organism: Mesorhizobium sp. M9A.F.Ca.ET.002.03.1.2 (Prokaryotes > Bacteria > Alphaproteobacteria > Mesorhizobium)
Derived from the reference map by orthology, which does not show that the pathway is active here.
Class: Metabolism > Energy metabolism

Methane is metabolized principally by methanotrophs and methanogens in the global carbon cycle. Methanotrophs consume methane as the only source of carbon, while methanogens produce methane as a metabolic byproduct. Methylotrophs, which are microorganisms that can obtain energy for growth by oxidizing one-carbon compounds, such as methanol and methane, are situated between methanotrophs and methanogens. Methanogens can obtain energy for growth by converting a limited number of substrates to methane under anaerobic conditions. Three types of methanogenic pathways are known: CO2 to methane, methanol to methane, and acetate to methane. Methanogens use 2-mercaptoethanesulfonate (CoM; coenzyme M) as the terminal methyl carrier in methanogenesis and have four enzymes for CoM biosynthesis. Coenzyme B-Coenzyme M heterodisulfide reductase (Hdr), requiring for the final reaction steps of methanogenic pathway, is divided into two types: cytoplasmic HdrABC in most methanogens and membrane-bound HdrED in Methanosarcina species. In methanotrophs and methyltrophs methane is oxidized to form formaldehyde, which is at the diverging point for further oxidation to CO2 for energy source and assimilation for biosynthesis. There are three pathways that convert formaldehyde to C2 or C3 compounds: serine pathway, ribulose monophosphate pathway, and xylulose monophosphate pathway. The first two pathways are found in prokaryotes and the third is found in yeast. As a special case of methylotrophs, various amines can be used as carbon sources in trimethylamine metabolism.

## Formaldehyde assimilation, xylulose monophosphate pathway (module M00344, partly present)
Step 1: Formaldehyde => Glycerone. Reaction R01440. No gene is listed for this step.
Step 2: Glycerone => Glycerone phosphate. Reaction R01011. No gene is listed for this step.
Step 3: Glycerone phosphate <=> D-Fructose 1,6-bisphosphate. D-Fructose 1,6-bisphosphate <=> Glycerone phosphate + D-Glyceraldehyde 3-phosphate (R01068, EC 4.1.2.13). Catalysed by fructose-bisphosphate aldolase, class I: EJ066_04525; fructose-bisphosphate aldolase, class II: EJ066_15435, EJ066_29850.
Step 4: D-Fructose 1,6-bisphosphate => D-Fructose 6-phosphate. D-Fructose 1,6-bisphosphate + H2O <=> D-Fructose 6-phosphate + Orthophosphate (R00762, EC 3.1.3.11). Catalysed by fructose-1,6-bisphosphatase I: EJ066_29835; fructose-1,6-bisphosphatase II / sedoheptulose-1,7-bisphosphatase: glpX (EJ066_22060).

## Further reactions
- Glycine => L-Serine. 5,10-Methylenetetrahydrofolate + Glycine + H2O <=> Tetrahydrofolate + L-Serine (R00945, EC 2.1.2.1). Catalysed by glycine hydroxymethyltransferase: EJ066_13835, EJ066_20635.
- D-Glycerate => 2-Phospho-D-glycerate. D-Glycerate + ATP <=> 2-Phospho-D-glycerate + ADP (R08572, EC 2.7.1.165). Catalysed by glycerate 2-kinase: EJ066_09655.
- 2-Phospho-D-glycerate <=> Phosphoenolpyruvate. 2-Phospho-D-glycerate <=> Phosphoenolpyruvate + H2O (R00658, EC 4.2.1.11). Catalysed by enolase 1/2/3: EJ066_23955.
- Oxaloacetate => (S)-Malate. (S)-Malate + NAD+ <=> Oxaloacetate + NADH + H+ (R00342, EC 1.1.1.37). Catalysed by malate dehydrogenase: mdh (EJ066_06565).
- (2R)-3-Sulfolactate => 3-Sulfopyruvate. (2R)-3-Sulfolactate + NAD+ <=> 3-Sulfopyruvate + NADH + H+ (R07136, EC 1.1.1.37). Catalysed by malate dehydrogenase: mdh.
- D-Fructose 6-phosphate => D-Fructose 1,6-bisphosphate. ATP + D-Fructose 6-phosphate <=> ADP + D-Fructose 1,6-bisphosphate (R00756, EC 2.7.1.11). Catalysed by ATP-dependent phosphofructokinase / diphosphate-dependent phosphofructokinase: EJ066_09440.
- Methanol => Formaldehyde. Methanol + 2 Ferricytochrome cL <=> Formaldehyde + 2 Ferrocytochrome cL + 2 H+ (R01146, EC 1.1.2.10). Catalysed by lanthanide-dependent methanol dehydrogenase: EJ066_29950.
- L-Serine => 5,10-Methylenetetrahydromethanopterin. L-Serine + 5,6,7,8-Tetrahydromethanopterin <=> 5,10-Methylenetetrahydromethanopterin + Glycine + H2O (R09099, EC 2.1.2.1). Catalysed by glycine hydroxymethyltransferase: EJ066_13835, EJ066_20635.
- Formate => CO2. Formate + NAD+ <=> H+ + CO2 + NADH (R00519, EC 1.17.1.9). Catalysed by formate dehydrogenase: EJ066_27745; formate dehydrogenase major subunit: EJ066_10460, EJ066_30030, fdnG (EJ066_30035); formate dehydrogenase iron-sulfur subunit: EJ066_10465, fdxH (EJ066_30040); formate dehydrogenase subunit delta: EJ066_10450; formate dehydrogenase subunit gamma: EJ066_10470, EJ066_30045.
- S-(Hydroxymethyl)glutathione => S-Formylglutathione. S-(Hydroxymethyl)glutathione + NAD+ <=> S-Formylglutathione + NADH + H+ (R06983, EC 1.1.1.284). Catalysed by S-(hydroxymethyl)glutathione dehydrogenase / alcohol dehydrogenase: EJ066_22210.
- Methylamine => N-Methyl-L-glutamate. Methylamine + L-Glutamate <=> Ammonia + N-Methyl-L-glutamate (R01586, EC 2.1.1.21). Catalysed by methylamine---glutamate N-methyltransferase subunit A: EJ066_15690; methylamine---glutamate N-methyltransferase subunit B: EJ066_15685; methylamine---glutamate N-methyltransferase subunit C: EJ066_15680.
- Trimethylamine => Trimethylamine N-oxide. Trimethylamine + NADPH + H+ + Oxygen <=> Trimethylamine N-oxide + NADP+ + H2O (R05623, EC 1.14.13.148). Catalysed by trimethylamine monooxygenase: EJ066_15735.
- Trimethylamine N-oxide => Dimethylamine. Trimethylamine N-oxide <=> Dimethylamine + Formaldehyde (R02512, EC 4.1.2.32). Catalysed by trimethylamine-oxide aldolase: EJ066_15650.

## Modules complete in this genome
- Serine biosynthesis, glycerate-3P => serine (M00020)
